Lactobacillus_reuteri_CF48_3A_ (opencobra/cobratoolbox): Bile acid metabolism
Organism: Limosilactobacillus reuteri CF48-3A
4 reactions and 2 genes.

1. Glycochenodeoxycholate hydrolysis by bile salt hydrolase (EC 3.5.1.24) (GCDCHOLBHSe)
   glycochenodeoxycholate + H2O -> chenodeoxycholate + Glycine + H+  (extracellular space)
   Genes: 525341.3.peg.933 and 525341.3.peg.934

2. Glycocholate hydrolysis by bile salt hydrolase (EC 3.5.1.24) (GCHOLBHSe)
   glycocholate + H2O -> Cholate + Glycine + H+  (extracellular space)
   Genes: 525341.3.peg.933 and 525341.3.peg.934

3. Taurochenodeoxycholate hydrolysis by bile salt hydrolase (EC 3.5.1.24, EC 3.5.1.74) (TCDCHOLBHSe)
   H2O + taurochenodeoxycholate -> chenodeoxycholate + H+ + Taurine  (extracellular space)
   Genes: 525341.3.peg.933 and 525341.3.peg.934

4. Taurocholate hydrolysis by bile salt hydrolase (EC 3.5.1.24) (TCHOLBHSe)
   H2O + taurocholate -> Cholate + H+ + Taurine  (extracellular space)
   Genes: 525341.3.peg.933 and 525341.3.peg.934

Genes: 525341.3.peg.933, 525341.3.peg.934